Nucleotides and nucleic acids in an organism or community that the file does not name
Subsystem of GCF_000008765.1-checkpoint (canc1993/cheshire-gapfilling), a genome-scale metabolic model of an organism or community that the file does not name. It holds 6 reactions and 3 genes.
The model file names no subsystems; reactions are grouped by the subsystem or pathway that their identifiers have in BiGG, VMH, KEGG or MetaCyc, so a group may be only a fragment of its pathway.

1. 3  nucleotidase  3  AMP, EC 3.1.3.6
   H2O + 3'-AMP -> Adenosine + Phosphate  (cytosol)
   Genes: NP_346993.1

2. 3  nucleotidase  3  UMP, EC 3.1.3.6
   H2O + 3'-UMP -> Phosphate + Uridine  (cytosol)
   Genes: NP_346993.1

3. 3  nucleotidase  3  cMP, EC 3.1.3.6
   H2O + 3'-cmp -> Cytidine + Phosphate  (cytosol)
   Genes: NP_346993.1

4. 3  nucleotidase  guanosine 3  phosphate, EC 3.1.3.6
   H2O + 3'-GMP -> Guanosine + Phosphate  (cytosol)
   Genes: NP_346993.1

5. Phosphoribosylformylglycinamidine synthase, EC 6.3.5.3
   ATP + N2-Formyl-N1-(5-phospho-D-ribosyl)glycinamide + L-Glutamine + H2O -> ADP + 2-(Formamido)-N1-(5-phospho-D-ribosyl)acetamidine + L-Glutamate + 2 H+ + Phosphate  (cytosol)
   Genes: NP_348281.1

6. Phosphoribosylaminoimidazole synthetase, EC 6.3.3.1
   ATP + 2-(Formamido)-N1-(5-phospho-D-ribosyl)acetamidine -> ADP + 5-amino-1-(5-phospho-D-ribosyl)imidazole + H+ + Phosphate  (cytosol)
   Genes: NP_348021.1